Mada106 (Talon-Jost/SynCom): Reactions with no subsystem (part 3 of 3)
Organism: an organism or community that the file does not name
430 reactions and 94 genes.

- Glycerol-3-phosphate + CDP-1,2-dioctadecanoylglycerol -> CMP + Phosphatidylglycerophosphate dioctadecanoyl in the cytosol. Phosphatidylglycerol synthase (n-C18:0) (EC 2.7.8.5), no gene assigned.
- H2O + Phosphatidylglycerophosphate dioctadecanoyl -> Phosphate + H+ + Phosphatidylglycerol dioctadecanoyl in the cytosol. phosphatidylglycerol phosphate phosphatase (n-C18:0) (EC 3.1.3.27), no gene assigned.
- H2O + 1,2-dioctadecanoyl-sn-glycerol 3-phosphate -> Phosphate + H+ + 1,2-Diacyl-sn-glycerol dioctadecanoyl in the cytosol. Phosphatidate phosphatase (n-C18:0) (EC 3.1.3.4), no gene assigned.
- UDP-glucose + 1,2-Diacyl-sn-glycerol dioctadecanoyl <-> UDP + Monoglucosyl-1,2 distearoylglycerol in the cytosol. stearoyl-UDP-glucosyltransferase (monoglucosyl), no gene assigned.
- UDP-glucose + Monoglucosyl-1,2 distearoylglycerol <-> UDP + Diglucosyl-1,2 distearoylglycerol in the cytosol. stearoyl-UDP-glucosyltransferase (diglucosyl), no gene assigned.
- 24 CDPglycerol + Diglucosyl-1,2 distearoylglycerol <-> 24 H+ + 24 CMP + Stearoyllipoteichoic acid (n=24), linked, unsubstituted in the cytosol. stearoyl-lipoteichoic acid synthesis (n=24), linked, unsubstituted (EC 2.7.8.12), no gene assigned.
- 24 UDP-glucose + Stearoyllipoteichoic acid (n=24), linked, unsubstituted <-> 24 UDP + Stearoyllipoteichoic acid (n=24), linked, glucose substituted in the cytosol. stearoyl-lipoteichoic acid synthesis (n=24), linked, glucose substituted (EC 2.4.1.52), no gene assigned.
- 24 UDP-N-acetylglucosamine + Stearoyllipoteichoic acid (n=24), linked, unsubstituted <-> 24 UDP + Stearoyllipoteichoic acid (n=24), linked, N-acetyl-D-glucosamine in the cytosol. stearoyl-lipoteichoic acid synthesis (n=24), linked, N-acetylglucosamine substituted (EC 2.7.8.-), no gene assigned.
- 7 Isopentenyldiphosphate + Farnesyldiphosphate -> 7 PPi + 7 H+ + all trans Decaprenyl diphosphate in the cytosol. (2E,6E)-farnesyl-diphosphate:isopentenyl-diphosphate farnesyltranstransferase (adding 7 isopentenyl units) (EC 2.5.1.91), no gene assigned.
- NADP + Precorrin 2 <-> 2 H+ + NADPH + Sirohydrochlorin in the cytosol. sirohydrochlorin dehydrogenase, no gene assigned.
- 3 O2 + CoproporphyrinogenIII -> 3 H2O2 + Coproporphyrin III in the cytosol. coproporphyrinogen III oxidase (coproporphyrin-forming) (EC 1.3.3.15), no gene assigned.
- H2O + dGMP -> Phosphate + Deoxyguanosine in the cytosol. 2'-Deoxyguanosine 5'-monophosphate phosphohydrolase (EC 3.1.3.5), no gene assigned.
- H2O + XMP -> Phosphate + Xanthosine in the cytosol. Xanthosine 5'-phosphate phosphohydrolase (EC 3.1.3.5), no gene assigned.
- H+ [extracellular space] + XAN [extracellular space] <-> H+ [cytosol] + XAN [cytosol]. Xanthine ion-coupled transport (EC 2.A.40.-.-), no gene assigned.
- ATP + UDP <-> ADP + UTP in the cytosol. ATP:UDP phosphotransferase (EC 2.7.4.6), no gene assigned.
- UTP + Glucose-1-phosphate <-> PPi + UDP-glucose in the cytosol. UTP:alpha-D-glucose-1-phosphate uridylyltransferase (EC 2.7.7.64, 2.7.7.9), no gene assigned.
- UDP-glucose + Monoglucosyl-1,2 diisoheptadecanoylglycerol <-> UDP + Diglucosyl-1,2 diisoheptadecanoylglycerol in the cytosol. isoheptadecanoyl-UDP-glucosyltransferase (diglucosyl), no gene assigned.
- 24 CDPglycerol + Diglucosyl-1,2 diisoheptadecanoylglycerol <-> 24 H+ + 24 CMP + Isoheptadecanoyllipoteichoic acid (n=24), linked, unsubstituted in the cytosol. isoheptadecanoyl-lipoteichoic acid synthesis (n=24), linked, unsubstituted (EC 2.7.8.12), no gene assigned.
- 24 UDP-glucose + Isoheptadecanoyllipoteichoic acid (n=24), linked, unsubstituted <-> 24 UDP + Isoheptadecanoyllipoteichoic acid (n=24), linked, glucose substituted in the cytosol. isoheptadecanoyl-lipoteichoic acid synthesis (n=24), linked, glucose substituted (EC 2.4.1.52), no gene assigned.
- 24 UDP-N-acetylglucosamine + Isoheptadecanoyllipoteichoic acid (n=24), linked, unsubstituted <-> 24 UDP + Isoheptadecanoyllipoteichoic acid (n=24), linked, N-acetyl-D-glucosamine in the cytosol. isoheptadecanoyl-lipoteichoic acid synthesis (n=24), linked, N-acetylglucosamine substituted (EC 2.7.8.-), no gene assigned.
- UDP-glucose + Monoglucosyl-1,2 dianteisoheptadecanoylglycerol <-> UDP + Diglucosyl-1,2 dianteisoheptadecanoylglycerol in the cytosol. anteisoheptadecanoyl-UDP-glucosyltransferase (diglucosyl), no gene assigned.
- 24 CDPglycerol + Diglucosyl-1,2 dianteisoheptadecanoylglycerol <-> 24 H+ + 24 CMP + Anteisoheptadecanoyllipoteichoic acid (n=24), linked, unsubstituted in the cytosol. anteisoheptadecanoyl-lipoteichoic acid synthesis (n=24), linked, unsubstituted (EC 2.7.8.12), no gene assigned.
- 24 UDP-glucose + Anteisoheptadecanoyllipoteichoic acid (n=24), linked, unsubstituted <-> 24 UDP + Anteisoheptadecanoyllipoteichoic acid (n=24), linked, glucose substituted in the cytosol. anteisoheptadecanoyl-lipoteichoic acid synthesis (n=24), linked, glucose substituted (EC 2.4.1.52), no gene assigned.
- 24 UDP-N-acetylglucosamine + Anteisoheptadecanoyllipoteichoic acid (n=24), linked, unsubstituted <-> 24 UDP + Anteisoheptadecanoyllipoteichoic acid (n=24), linked, N-acetyl-D-glucosamine in the cytosol. anteisoheptadecanoyl-lipoteichoic acid synthesis (n=24), linked, N-acetylglucosamine substituted (EC 2.7.8.-), no gene assigned.
- UDP-glucose + 1,2-Diisoheptadecanoyl-sn-glycerol <-> UDP + Monoglucosyl-1,2 diisoheptadecanoylglycerol in the cytosol. isoheptadecanoyl-UDP-glucosyltransferase (monoglucosyl), no gene assigned.
- UDP-glucose + 1,2-Dianteisoheptadecanoyl-sn-glycerol <-> UDP + Monoglucosyl-1,2 dianteisoheptadecanoylglycerol in the cytosol. anteisoheptadecanoyl-UDP-glucosyltransferase (monoglucosyl), no gene assigned.
- H+ + CoA + GTP + Itaconate <-> Phosphate + GDP + Itaconyl-CoA in the cytosol. Itaconate:CoA ligase (GDP-forming) (EC 6.2.1.4), no gene assigned.
- H+ + CoA + ITP + Itaconate <-> Phosphate + IDP + Itaconyl-CoA in the cytosol. Itaconate:CoA ligase (IDP-forming) (EC 6.2.1.4), no gene assigned.
- Phosphoenolpyruvate [cytosol] + TRHL [extracellular space] -> Pyruvate [cytosol] + Trehalose 6-phosphate [cytosol]. trehalose transport via PEP:Pyr PTS, no gene assigned.
- H2O + N-Acetyl-D-glucosamine 6-phosphate -> Acetate + D-Glucosamine phosphate in the cytosol. N-Acetyl-D-glucosamine-6-phosphate amidohydrolase (EC 3.5.1.25, 3.5.1.80), no gene assigned.
- H2O + Hydrouracil -> H+ + 3-Ureidopropanoate in the cytosol. 5,6-Dihydrouracil amidohydrolase (EC 3.5.2.2), no gene assigned.
- H2O + 2 H+ + 3-Ureidopropanoate -> CO2 + NH3 + beta-Alanine in the cytosol. N-Carbamoyl-beta-alanine amidohydrolase (EC 3.5.1.6), no gene assigned.
- 2-Dehydro-3-deoxy-L-pentonate -> H2O + 2,5-Dioxopentanoate in the cytosol. 2-Dehydro-3-deoxy-L-arabinonate hydro-lyase (EC 4.2.1.43), no gene assigned.
- H2O + 1-tetradecanoyl-sn-glycerol 3-phosphate <-> H+ + Glycerol-3-phosphate + Myristic acid in the cytosol. Lysophospholipase L1 (2-acylglycerophosphotidate, n-C14:0) (periplasm) (EC 3.1.1.5), no gene assigned.
- CTP + Glycerol-3-phosphate <-> PPi + CDPglycerol in the cytosol. CTP:sn-glycerol-3-phosphate cytidylyltransferase (EC 2.7.7.39), no gene assigned.
- Glycerol-3-phosphate + fa11coa -> CoA + 1-isoheptadecanoyl-sn-glycerol 3-phosphate in the cytosol. isoheptadecanoyl-glycerol-3-phosphate O-acyltransferase (EC 2.3.1.15), no gene assigned.
- fa11coa + 1-isoheptadecanoyl-sn-glycerol 3-phosphate -> H+ + CoA + 1,2-diisoheptadecanoyl-sn-glycerol 3-phosphate in the cytosol. isoheptadecanoyl-1-acylglycerol-3-phosphate O-acyltransferase (EC 2.3.1.51), no gene assigned.
- CTP + 1,2-diisoheptadecanoyl-sn-glycerol 3-phosphate <-> PPi + H+ + CDP-1,2-diisoheptadecanoylglycerol in the cytosol. isoheptadecanoyl-phosphatidate cytidylyltransferase (EC 2.7.7.41), no gene assigned.
- Glycerol-3-phosphate + CDP-1,2-diisoheptadecanoylglycerol <-> CMP + Diisoheptadecanoylphosphatidylglycerophosphate in the cytosol. isoheptadecanoyl-CDPdiacylglycerol:sn-glycerol-3-phosphate 3-phosphatidyltransferase (EC 2.7.8.5), no gene assigned.
- H2O + Diisoheptadecanoylphosphatidylglycerophosphate -> Phosphate + H+ + Diisoheptadecanoylphosphatidylglycerol in the cytosol. isoheptadecanoyl-Phosphatidylglycerophosphate phosphohydrolase (EC 3.1.3.27), no gene assigned.
- H2O + 1,2-diisoheptadecanoyl-sn-glycerol 3-phosphate -> Phosphate + H+ + 1,2-Diisoheptadecanoyl-sn-glycerol in the cytosol. isoheptadecanoyl-phosphatidic acid phosphatase (EC 3.1.3.4), no gene assigned.
- Glycerol-3-phosphate + fa12coa -> CoA + 1-anteisoheptadecanoyl-sn-glycerol 3-phosphate in the cytosol. anteisoheptadecanoyl-glycerol-3-phosphate O-acyltransferase (EC 2.3.1.15), no gene assigned.
- fa12coa + 1-anteisoheptadecanoyl-sn-glycerol 3-phosphate -> H+ + CoA + 1,2-dianteisoheptadecanoyl-sn-glycerol 3-phosphate in the cytosol. anteisoheptadecanoyl-1-acylglycerol-3-phosphate O-acyltransferase (EC 2.3.1.51), no gene assigned.
- CTP + 1,2-dianteisoheptadecanoyl-sn-glycerol 3-phosphate <-> PPi + H+ + CDP-1,2-dianteisoheptadecanoylglycerol in the cytosol. anteisoheptadecanoyl-phosphatidate cytidylyltransferase (EC 2.7.7.41), no gene assigned.
- Glycerol-3-phosphate + CDP-1,2-dianteisoheptadecanoylglycerol <-> CMP + Dianteisoheptadecanoylphosphatidylglycerophosphate in the cytosol. anteisoheptadecanoyl-CDPdiacylglycerol:sn-glycerol-3-phosphate 3-phosphatidyltransferase (EC 2.7.8.5), no gene assigned.
- H2O + Dianteisoheptadecanoylphosphatidylglycerophosphate -> Phosphate + H+ + Dianteisoheptadecanoylphosphatidylglycerol in the cytosol. anteisoheptadecanoyl-Phosphatidylglycerophosphate phosphohydrolase (EC 3.1.3.27), no gene assigned.
- H2O + 1,2-dianteisoheptadecanoyl-sn-glycerol 3-phosphate -> Phosphate + H+ + 1,2-Dianteisoheptadecanoyl-sn-glycerol in the cytosol. anteisoheptadecanoyl-phosphatidic acid phosphatase (EC 3.1.3.4), no gene assigned.
- H2O + Glycerol-3-phosphate -> Phosphate + Glycerol in the cytosol. sn-glycerol-3-phosphate phosphohydrolase (EC 3.1.3.21), no gene assigned.
- O2 + Codeine + Reduced flavoprotein -> H2O + Formaldehyde + Morphine + Oxidized flavoprotein in the cytosol. rxn11992 (EC 1.14.14.1), no gene assigned.
- Formaldehyde [cytosol] <-> Formaldehyde [extracellular space]. formaldehyde transport via diffusion (extracellular to periplasm), no gene assigned.
- H+ [extracellular space] + Cytosine [extracellular space] <-> H+ [cytosol] + Cytosine [cytosol]. cytosine transport in via proton symport, no gene assigned.
- H+ [extracellular space] + Sorbitol [extracellular space] <-> H+ [cytosol] + Sorbitol [cytosol]. D-sorbitol transport in via proton symport, no gene assigned.
- 2 O2 + 2 Reduced flavoprotein + Irinotecan -> 2 H2O + 2 Oxidized flavoprotein + NPC + Glutaral in the cytosol. rxn12029 (EC 1.14.14.1), no gene assigned.
- 2 H+ [extracellular space] + Fumarate [extracellular space] <-> 2 H+ [cytosol] + Fumarate [cytosol]. Transport of dicarboxylates, extracellular (EC 2.A.56.-.-), no gene assigned.
- H2O + Nicotinate ribonucleotide -> Phosphate + Nicotinate D-ribonucleoside in the cytosol. Nicotinate D-ribonucleotide phosphohydrolase (EC 3.1.3.5), no gene assigned.
- H+ [extracellular space] + Inosine [extracellular space] <-> H+ [cytosol] + Inosine [cytosol]. INSt2r, no gene assigned.
- H2O + Nicotinamide ribonucleotide -> Phosphate + N-Ribosylnicotinamide in the cytosol. Nicotinamide ribonucleotide phosphohydrolase (EC 3.1.3.5), no gene assigned.
- NAD [extracellular space] <-> NAD [cytosol]. NAD transport, nuclear through pores, no gene assigned.
- 4-Amino-2-methyl-5-diphosphomethylpyrimidine + 4-Methyl-5--2-phosphoethyl-thiazole -> PPi + Thiamine phosphate in the cytosol. 2-methyl-4-amino-5-hydroxymethylpyrimidine-diphosphate:4-methyl-5-(2-phosphoethyl)-thiazole 2-methyl-4-aminopyridine-5-methenyltransferase (EC 2.5.1.3), no gene assigned.
- H+ [extracellular space] + Thiamin [extracellular space] <-> H+ [cytosol] + Thiamin [cytosol]. Thiamine transporter, no gene assigned.
- NADP [cytosol] <-> NADP [extracellular space]. NADP transporter, no gene assigned.
- H+ [extracellular space] + S-Adenosyl-L-methionine [extracellular space] <-> H+ [cytosol] + S-Adenosyl-L-methionine [cytosol]. S-adenosylmethionine permease SAM3, no gene assigned.
- S-Adenosyl-L-methionine + Homocysteine -> H+ + L-Methionine + S-Adenosyl-homocysteine in the cytosol. S-Adenosyl-L-methionine:L-homocysteine S-methyltransferase (EC 2.1.1.10), no gene assigned.
- H2O + S-Adenosyl-homocysteine <-> Adenosine + Homocysteine in the cytosol. S-Adenosyl-L-homocysteine hydrolase (EC 3.3.1.1), no gene assigned.
- H+ [extracellular space] + Adenosine [extracellular space] <-> H+ [cytosol] + Adenosine [cytosol]. ADNt2r, no gene assigned.
- L-Methionine [cytosol] + H+ [extracellular space] -> H+ [cytosol] + L-Methionine [extracellular space]. L-methionine transport out via proton antiport, encoded by gnl_DSMZ_unitig_0_quiver_consensus_2001698_2003062 or gnl_DSMZ_unitig_0_quiver_consensus_810820_812379.
- H2O [cytosol] + ATP [cytosol] + L-Methionine [extracellular space] -> Phosphate [cytosol] + H+ [cytosol] + ADP [cytosol] + L-Methionine [cytosol]. nonpolar-amino-acid-transporting ATPase (EC 3.6.3.22), encoded by gnl_DSMZ_unitig_0_quiver_consensus_1695483_1696181.
- H+ [extracellular space] + L-Methionine [extracellular space] <-> H+ [cytosol] + L-Methionine [cytosol]. L-methionine reversible transport via proton symport, encoded by gnl_DSMZ_unitig_0_quiver_consensus_2001698_2003062 or gnl_DSMZ_unitig_0_quiver_consensus_810820_812379.
- NADP + Dihydrothymine <-> H+ + NADPH + Thymine in the cytosol. 5,6-Dihydrothymine:NADP+ oxidoreductase (EC 1.3.1.2), no gene assigned.
- H2O + dTMP -> Phosphate + Thymidine in the cytosol. Thymidylate 5'-phosphohydrolase (EC 3.1.3.5), no gene assigned.
- H2O + Dihydrothymine <-> H+ + 3-Ureidoisobutyrate in the cytosol. 5,6-Dihydrothymine amidohydrolase (EC 3.5.2.2), no gene assigned.
- H2O + 2 H+ + 3-Ureidoisobutyrate -> CO2 + NH3 + L-3-Amino-isobutyrate in the cytosol. 3-Ureidoisobutyrate amidohydrolase (EC 3.5.1.6), no gene assigned.
- 2 H+ [extracellular space] + L-Malate [extracellular space] <-> 2 H+ [cytosol] + L-Malate [cytosol]. Maltose permease MAL31 (EC 2.A.56.-.-), no gene assigned.
- H+ + FMN + (S)-Mandelate -> FMNH2 + Benzoylformate in the cytosol. (S)-2-hydroxy-2-phenylacetate:acceptor 2-oxidoreductase (EC 1.1.99.31), no gene assigned.
- H+ + Benzoylformate -> CO2 + Benzaldehyde in the cytosol. benzoylformate carboxy-lyase (benzaldehyde-forming) (EC 4.1.1.7), no gene assigned.
- H+ [extracellular space] + Taurine [extracellular space] <-> H+ [cytosol] + Taurine [cytosol]. Taurine transport via proton symport, no gene assigned.
- H2O + Glycerophosphoethanolamine -> H+ + Glycerol-3-phosphate + Aminoethanol in the cytosol. sn-Glycero-3-phosphoethanolamine glycerophosphohydrolase (EC 3.1.4.46), no gene assigned.
- ATP + CoA + Cholate -> PPi + AMP + Choloyl-CoA in the cytosol. Cholate:CoA ligase (AMP-forming) (EC 6.2.1.7, 6.2.1.29), no gene assigned.
- H2O + Sorbitol 6-phosphate -> Phosphate + Sorbitol in the cytosol. Sorbitol-6-phosphate phosphohydrolase (EC 3.1.3.50), no gene assigned.
- H2O + 2-Hydroxy-6-oxo-(2'-aminophenyl)-hexa-2,4-dienoate -> H+ + Anthranilate + Oxopent-4-enoate in the cytosol. 2-Hydroxy-6-oxo-(2'-aminophenyl)-hexa-2,4-dienoate benzoylhydrolase (EC 3.7.1.13), no gene assigned.
- H2O + 2-Hydroxy-6-ketononatrienedioate -> H+ + Fumarate + Oxopent-4-enoate in the cytosol. 2-hydroxy-6-ketononotrienedioate hydrolase (EC 3.7.1.14), no gene assigned.
- ATP + 1,2-Diacyl-sn-glycerol ditetradecanoyl -> ADP + 1,2-ditetradecanoyl-sn-glycerol 3-phosphate in the cytosol. diacylglycerol kinase (n-C14:0) (EC 2.7.1.107), no gene assigned.
- H+ + Myristoyl-CoA + 1-tetradecanoyl-sn-glycerol 3-phosphate -> CoA + 1,2-ditetradecanoyl-sn-glycerol 3-phosphate in the cytosol. myristoyl-1-acylglycerol-3-phosphate O-acyltransferase (EC 2.3.1.51), no gene assigned.
- H2O + Dehydroascorbate -> 2,3-Dioxo-L-gulonate in the cytosol. L-Dehydroascorbate lactonohydrolase (EC 3.1.1.17), no gene assigned.
- GTP [cytosol] + H+ [extracellular space] -> H+ [cytosol] + GTP [extracellular space]. TRANS-RXNAVI-26716.ce, no gene assigned.
- H+ [extracellular space] + L-Idonate [extracellular space] <-> H+ [cytosol] + L-Idonate [cytosol]. L-idonate transport via proton symport, reversible (periplasm) (EC 3.6.3.-), no gene assigned.
- H2O + dUMP -> Phosphate + Deoxyuridine in the cytosol. 2'-Deoxyuridine 5'-monophosphate phosphohydrolase (EC 3.1.3.5), no gene assigned.
- 2 Farnesyldiphosphate -> PPi + H+ + Presqualene diphosphate in the cytosol. Farnesyl-diphosphate:farnesyl-diphosphate farnesyltransferase (EC 2.5.1.21), no gene assigned.
- H+ + L-Cysteate -> CO2 + Taurine in the cytosol. 3-Sulfo-L-alanine carboxy-lyase (taurine-forming) (EC 4.1.1.29), no gene assigned.
- H2O + D-Galactose 1-phosphate -> Phosphate + Galactose in the cytosol. D-galactose 1-phosphatase (EC 3.1.3.10), no gene assigned.
- H2O + CMP -> Phosphate + Cytidine in the cytosol. Cytidine-5'-monophosphate phosphohydrolase (EC 3.1.3.5), no gene assigned.
- H2O + O2 + S -> H+ + Sulfite in the cytosol. Sulfur:oxygen oxidoreductase (EC 1.13.11.18), no gene assigned.
- H2O + D-mannitol-1-phosphate -> Phosphate + D-Mannitol in the cytosol. D-Mannitol-1-phosphate phosphohydrolase (EC 3.1.3.22), no gene assigned.
- ddca [cytosol] <-> ddca [extracellular space]. Fatty acid (dodecanoate) transport via facilitated irreversible diffusion (extracellular to periplasm), no gene assigned.
- H2O + UDP-N-acetylglucosamine -> UDP + N-Acetyl-D-mannosamine in the cytosol. UDP-N-acetyl-D-glucosamine 2-epimerase (EC 5.1.3.14), no gene assigned.
- H2O + Phosphoenolpyruvate + N-Acetyl-D-mannosamine -> Phosphate + Neu5Ac in the cytosol. phosphoenolpyruvate:N-acetyl-D-mannosamine C-(1-carboxyvinyl)transferase (phosphate-hydrolysing, 2-carboxy-2-oxoethyl-forming) (EC 2.5.1.56, 4.1.3.19), no gene assigned.
- H+ [extracellular space] + Neu5Ac [extracellular space] <-> H+ [cytosol] + Neu5Ac [cytosol]. N-acetylneuraminate proton symport, no gene assigned.
- H+ [extracellular space] + PAN [extracellular space] <-> H+ [cytosol] + PAN [cytosol]. Pantothenate reversible transport via proton symport, no gene assigned.
- H2O [cytosol] + ATP [cytosol] + Heme [extracellular space] -> Phosphate [cytosol] + H+ [cytosol] + ADP [cytosol] + Heme [cytosol]. Heme transport via ABC system, encoded by gnl_DSMZ_unitig_0_quiver_consensus_1653678_1652221 or gnl_DSMZ_unitig_0_quiver_consensus_655924_654335.
- H2O [cytosol] + ATP [cytosol] + Heme [cytosol] -> Phosphate [cytosol] + H+ [cytosol] + ADP [cytosol] + Heme [extracellular space]. heme-transporting ATPase (EC 3.6.3.41), encoded by gnl_DSMZ_unitig_0_quiver_consensus_1653678_1652221 or gnl_DSMZ_unitig_0_quiver_consensus_655924_654335.
- H2O [cytosol] + ATP [cytosol] + Zn2+ [extracellular space] -> Phosphate [cytosol] + H+ [cytosol] + ADP [cytosol] + Zn2+ [cytosol]. zinc transport via ABC system (EC 3.A.1.15.-, 7.2.2.s), encoded by gnl_DSMZ_unitig_0_quiver_consensus_2921462_2923654 or gnl_DSMZ_unitig_0_quiver_consensus_3162574_3164109 or gnl_DSMZ_unitig_0_quiver_consensus_614096_615790.
- H2O [cytosol] + ATP [cytosol] + Zn2+ [cytosol] -> Phosphate [cytosol] + H+ [cytosol] + ADP [cytosol] + Zn2+ [extracellular space]. Zn2+-exporting ATPase (EC 3.6.3.5, 7.2.2.j), encoded by gnl_DSMZ_unitig_0_quiver_consensus_2921462_2923654 or gnl_DSMZ_unitig_0_quiver_consensus_3162574_3164109 or gnl_DSMZ_unitig_0_quiver_consensus_614096_615790.
- H2O [cytosol] + ATP [cytosol] + L-Lysine [extracellular space] -> Phosphate [cytosol] + H+ [cytosol] + ADP [cytosol] + L-Lysine [cytosol]. ATP phosphohydrolase (polar-amino-acid-importing) (EC 3.6.3.21), encoded by gnl_DSMZ_unitig_0_quiver_consensus_1992656_1993951 or gnl_DSMZ_unitig_0_quiver_consensus_1993986_1994756 or gnl_DSMZ_unitig_0_quiver_consensus_2825694_2826440.
- L-Lysine [cytosol] + H+ [extracellular space] -> H+ [cytosol] + L-Lysine [extracellular space]. L-lysine transport out via proton antiport reversible, encoded by gnl_DSMZ_unitig_0_quiver_consensus_2001719_2003074.
- L-Lysine [extracellular space] + H+ [extracellular space] <-> H+ [cytosol] + L-Lysine [cytosol]. Lysine transporter, encoded by gnl_DSMZ_unitig_0_quiver_consensus_2001719_2003074.
- H2O [cytosol] + ATP [cytosol] + L-Arginine [extracellular space] -> Phosphate [cytosol] + H+ [cytosol] + ADP [cytosol] + L-Arginine [cytosol]. ATP phosphohydrolase (polar-amino-acid-importing) (EC 3.6.3.21, 3.A.1.3.-), encoded by gnl_DSMZ_unitig_0_quiver_consensus_1900767_1901486 or gnl_DSMZ_unitig_0_quiver_consensus_1992656_1993951 or gnl_DSMZ_unitig_0_quiver_consensus_1993986_1994756 or gnl_DSMZ_unitig_0_quiver_consensus_2825685_2826446.
- L-Arginine [extracellular space] + H+ [extracellular space] <-> H+ [cytosol] + L-Arginine [cytosol]. Arginine symporter, encoded by gnl_DSMZ_unitig_0_quiver_consensus_2001698_2003062.
- L-Arginine [cytosol] + H+ [extracellular space] -> H+ [cytosol] + L-Arginine [extracellular space]. L-arginine transport out via proton antiport (cytoplasm to periplasm), encoded by gnl_DSMZ_unitig_0_quiver_consensus_2001698_2003062.
- H2O + L-Arginine -> Ornithine + Urea in the cytosol. L-Arginine amidinohydrolase (EC 3.5.3.1), no gene assigned.
- H2O [cytosol] + ATP [cytosol] + D-Ribose [extracellular space] -> Phosphate [cytosol] + H+ [cytosol] + ADP [cytosol] + D-Ribose [cytosol]. monosaccharide-transporting ATPase (EC 3.6.3.17), encoded by gnl_DSMZ_unitig_0_quiver_consensus_2354722_2353250.
- H2O [cytosol] + ATP [cytosol] + D-Ribose [cytosol] -> Phosphate [cytosol] + H+ [cytosol] + ADP [cytosol] + D-Ribose [extracellular space]. D-ribose transport out via ABC system (EC 3.A.1.2.-), encoded by gnl_DSMZ_unitig_0_quiver_consensus_2354722_2353250.
- H2O [cytosol] + ATP [cytosol] + L-Histidine [extracellular space] -> Phosphate [cytosol] + H+ [cytosol] + ADP [cytosol] + L-Histidine [cytosol]. ATP phosphohydrolase (polar-amino-acid-importing) (EC 3.6.3.21), encoded by gnl_DSMZ_unitig_0_quiver_consensus_1787010_1787726 or gnl_DSMZ_unitig_0_quiver_consensus_1900767_1901486 or gnl_DSMZ_unitig_0_quiver_consensus_1992656_1993951 or gnl_DSMZ_unitig_0_quiver_consensus_1993986_1994756 or gnl_DSMZ_unitig_0_quiver_consensus_2825694_2826440.
- L-Histidine [extracellular space] + H+ [extracellular space] <-> H+ [cytosol] + L-Histidine [cytosol]. HISt2, encoded by gnl_DSMZ_unitig_0_quiver_consensus_183641_184924 or gnl_DSMZ_unitig_0_quiver_consensus_2001719_2003011.
- L-Histidine [cytosol] + H+ [extracellular space] -> H+ [cytosol] + L-Histidine [extracellular space]. L-histidine transport in via proton antiport (vacuolar), encoded by gnl_DSMZ_unitig_0_quiver_consensus_183641_184924 or gnl_DSMZ_unitig_0_quiver_consensus_2001719_2003011.
- H2O [cytosol] + ATP [cytosol] + Co2+ [extracellular space] -> Phosphate [cytosol] + H+ [cytosol] + ADP [cytosol] + Co2+ [cytosol]. Cobalt-ABC transport, encoded by gnl_DSMZ_unitig_0_quiver_consensus_1654002_1652182 or gnl_DSMZ_unitig_0_quiver_consensus_3162268_3164094 or gnl_DSMZ_unitig_0_quiver_consensus_614096_615790.
- H2O [cytosol] + ATP [cytosol] + Co2+ [cytosol] -> Phosphate [cytosol] + H+ [cytosol] + ADP [cytosol] + Co2+ [extracellular space]. Cobalt (Co+2) ABC transporter (periplasm), encoded by gnl_DSMZ_unitig_0_quiver_consensus_1654002_1652182 or gnl_DSMZ_unitig_0_quiver_consensus_3162268_3164094 or gnl_DSMZ_unitig_0_quiver_consensus_614096_615790.
- H2O [cytosol] + ATP [cytosol] + L-Threonine [extracellular space] -> Phosphate [cytosol] + H+ [cytosol] + ADP [cytosol] + L-Threonine [cytosol]. ATP phosphohydrolase (polar-amino-acid-importing) (EC 3.6.3.21), encoded by gnl_DSMZ_unitig_0_quiver_consensus_1694653_1695399 or gnl_DSMZ_unitig_0_quiver_consensus_1695483_1696181 or gnl_DSMZ_unitig_0_quiver_consensus_1900767_1901486 or gnl_DSMZ_unitig_0_quiver_consensus_2825694_2826440.
- L-Threonine [extracellular space] + H+ [extracellular space] <-> H+ [cytosol] + L-Threonine [cytosol]. THRt2, encoded by gnl_DSMZ_unitig_0_quiver_consensus_2001719_2003074.
- L-Threonine [cytosol] + H+ [extracellular space] -> H+ [cytosol] + L-Threonine [extracellular space]. L-threonine efflux transport via proton antiport (periplasm), encoded by gnl_DSMZ_unitig_0_quiver_consensus_2001719_2003074.
- L-Threonine [extracellular space] + Na+ [extracellular space] <-> L-Threonine [cytosol] + Na+ [cytosol]. L-threonine  via sodium symport (periplasm), encoded by gnl_DSMZ_unitig_0_quiver_consensus_2001719_2003074.
- L-Threonine [cytosol] + H+ [extracellular space] <-> H+ [cytosol] + L-Threonine [periplasm]. transport of l-threonine [cytosol-extraorganism](secondary antiport), encoded by gnl_DSMZ_unitig_0_quiver_consensus_2001719_2003074.
- H2O [cytosol] + ATP [cytosol] + L-Arabinose [extracellular space] -> Phosphate [cytosol] + H+ [cytosol] + ADP [cytosol] + L-Arabinose [cytosol]. L-arabinose transport via ABC system, encoded by gnl_DSMZ_unitig_0_quiver_consensus_2354707_2353250 or gnl_DSMZ_unitig_0_quiver_consensus_2793264_2794337 or gnl_DSMZ_unitig_0_quiver_consensus_589560_590711.
- L-Arabinose [extracellular space] + H+ [extracellular space] <-> H+ [cytosol] + L-Arabinose [cytosol]. L-arabinose transport via proton symport, encoded by gnl_DSMZ_unitig_0_quiver_consensus_2070733_2072127 or gnl_DSMZ_unitig_0_quiver_consensus_3173268_3172168.
- L-Arabinose [cytosol] + H+ [extracellular space] -> H+ [cytosol] + L-Arabinose [extracellular space]. L-arabinose transport via proton antiport (periplasm), encoded by gnl_DSMZ_unitig_0_quiver_consensus_2070733_2072127 or gnl_DSMZ_unitig_0_quiver_consensus_3173268_3172168.
- H2O [cytosol] + ATP [cytosol] + Ni2+ [extracellular space] -> Phosphate [cytosol] + H+ [cytosol] + ADP [cytosol] + Ni2+ [cytosol]. nickel transport via ABC system (EC 3.6.3.24, 7.2.2.i), encoded by gnl_DSMZ_unitig_0_quiver_consensus_1654002_1652182 or gnl_DSMZ_unitig_0_quiver_consensus_3162268_3164094 or gnl_DSMZ_unitig_0_quiver_consensus_614096_615790 or gnl_DSMZ_unitig_0_quiver_consensus_647847_648824.
- H2O [cytosol] + ATP [cytosol] + Ni2+ [cytosol] -> Phosphate [cytosol] + H+ [cytosol] + ADP [cytosol] + Ni2+ [extracellular space]. Nickle (Ni+2) ABC transporter (periplasm), encoded by gnl_DSMZ_unitig_0_quiver_consensus_1654002_1652182 or gnl_DSMZ_unitig_0_quiver_consensus_3162268_3164094 or gnl_DSMZ_unitig_0_quiver_consensus_614096_615790 or gnl_DSMZ_unitig_0_quiver_consensus_647847_648824.
- H2O [cytosol] + ATP [cytosol] + L-Cysteine [extracellular space] -> Phosphate [cytosol] + H+ [cytosol] + ADP [cytosol] + L-Cysteine [cytosol]. ATP phosphohydrolase (polar-amino-acid-importing) (EC 3.6.3.21), encoded by gnl_DSMZ_unitig_0_quiver_consensus_1900767_1901486.
- H2O [cytosol] + ATP [cytosol] + L-Cysteine [cytosol] -> Phosphate [cytosol] + H+ [cytosol] + ADP [cytosol] + L-Cysteine [extracellular space]. L-cysteine export via ABC system (cytoplasm to periplasm), encoded by gnl_DSMZ_unitig_0_quiver_consensus_1900767_1901486.
- H+ [extracellular space] + L-Cysteine [extracellular space] <-> H+ [cytosol] + L-Cysteine [cytosol]. L-cysteine reversible transport via proton symport, encoded by gnl_DSMZ_unitig_0_quiver_consensus_2001719_2003074 or gnl_DSMZ_unitig_0_quiver_consensus_77128_75641.
- H+ [extracellular space] + L-Asparagine [extracellular space] <-> H+ [cytosol] + L-Asparagine [cytosol]. L-asparagine transport in via proton symport, encoded by gnl_DSMZ_unitig_0_quiver_consensus_2001719_2003074.
- L-Asparagine [cytosol] + H+ [extracellular space] -> H+ [cytosol] + L-Asparagine [extracellular space]. L-asparagine transport in via proton antiport (vacuolar), encoded by gnl_DSMZ_unitig_0_quiver_consensus_2001719_2003074.
- H2O [cytosol] + ATP [cytosol] + L-Asparagine [extracellular space] -> Phosphate [cytosol] + H+ [cytosol] + ADP [cytosol] + L-Asparagine [cytosol]. L-asparagine transport via ABC system (periplasm) (EC 3.6.3.21), encoded by gnl_DSMZ_unitig_0_quiver_consensus_1900770_1901492 or gnl_DSMZ_unitig_0_quiver_consensus_1993986_1994756 or gnl_DSMZ_unitig_0_quiver_consensus_2825694_2826440.
- H2O [cytosol] + ATP [cytosol] + Ca2+ [cytosol] -> Phosphate [cytosol] + H+ [cytosol] + ADP [cytosol] + Ca2+ [extracellular space]. calcium efflux  via ABC system (EC 3.6.3.-, 3.6.3.8, 7.2.2.h), encoded by gnl_DSMZ_unitig_0_quiver_consensus_614096_615790.
- H2O [cytosol] + ATP [cytosol] + Ca2+ [extracellular space] -> Phosphate [cytosol] + H+ [cytosol] + ADP [cytosol] + Ca2+ [cytosol]. calcium transport via ABC system (EC 3.6.3.-), encoded by gnl_DSMZ_unitig_0_quiver_consensus_614096_615790.
- H2O [cytosol] + ATP [cytosol] + Cd2+ [cytosol] -> Phosphate [cytosol] + H+ [cytosol] + ADP [cytosol] + Cd2+ [extracellular space]. Cadmium-translocating P-type ATPase (EC 3.6.3.3, 3.6.3.46, 3.A.3.-.-), encoded by gnl_DSMZ_unitig_0_quiver_consensus_2921450_2923654 or gnl_DSMZ_unitig_0_quiver_consensus_3162268_3164094 or gnl_DSMZ_unitig_0_quiver_consensus_614096_615790.
- H2O [cytosol] + ATP [cytosol] + Cd2+ [extracellular space] -> Phosphate [cytosol] + H+ [cytosol] + ADP [cytosol] + Cd2+ [cytosol]. cadmium transport in via ABC system, encoded by gnl_DSMZ_unitig_0_quiver_consensus_2921450_2923654 or gnl_DSMZ_unitig_0_quiver_consensus_3162268_3164094 or gnl_DSMZ_unitig_0_quiver_consensus_614096_615790.
- H2O [cytosol] + ATP [cytosol] + Cu2+ [cytosol] -> Phosphate [cytosol] + H+ [cytosol] + ADP [cytosol] + Cu2+ [extracellular space]. Copper-transporting ATPase (EC 3.6.3.-, 3.6.3.4, 3.A.3.-.-), encoded by gnl_DSMZ_unitig_0_quiver_consensus_2883879_2885771 or gnl_DSMZ_unitig_0_quiver_consensus_2921450_2923654 or gnl_DSMZ_unitig_0_quiver_consensus_3153014_3154942 or gnl_DSMZ_unitig_0_quiver_consensus_614096_615790.
- H+ [extracellular space] + Cu2+ [cytosol] <-> H+ [cytosol] + Cu2+ [extracellular space]. copper transport out via proton antiport, encoded by gnl_DSMZ_unitig_0_quiver_consensus_1562090_1561032.
- H2O [cytosol] + ATP [cytosol] + Cu2+ [extracellular space] -> Phosphate [cytosol] + H+ [cytosol] + ADP [cytosol] + Cu2+ [cytosol]. Copper transport via ABC system, encoded by gnl_DSMZ_unitig_0_quiver_consensus_2883879_2885771 or gnl_DSMZ_unitig_0_quiver_consensus_2921450_2923654 or gnl_DSMZ_unitig_0_quiver_consensus_3153014_3154942 or gnl_DSMZ_unitig_0_quiver_consensus_614096_615790.
- H+ [extracellular space] + Nitrite [extracellular space] <-> H+ [cytosol] + Nitrite [cytosol]. nitrite transport in via proton symport, reversible, encoded by gnl_DSMZ_unitig_0_quiver_consensus_2176505_2177761.
- Nitrite [cytosol] + H+ [extracellular space] -> H+ [cytosol] + Nitrite [extracellular space]. nitrite transport out via proton antiport, encoded by gnl_DSMZ_unitig_0_quiver_consensus_2176505_2177761.
- LACT [cytosol] + H+ [extracellular space] -> H+ [cytosol] + LACT [extracellular space]. Lactose transport via proton aniport (periplasm), encoded by gnl_DSMZ_unitig_0_quiver_consensus_2070733_2072127.
- H+ [extracellular space] + LACT [extracellular space] <-> H+ [cytosol] + LACT [cytosol]. Lactose transport via proton symport (periplasm), encoded by gnl_DSMZ_unitig_0_quiver_consensus_2070733_2072127.